L-leucine degradation V (oxidative Stickland reaction) in an organism or community that the file does not name
Subsystem of DL (cumbof/muODE), a genome-scale metabolic model of an organism or community that the file does not name. It holds 3 reactions and 1 gene.

reaction | equation | compartment | EC | gene rule | PMID
L-Leucine:2-oxoglutarate aminotransferase | 2-Oxoglutarate + L-Leucine <=> L-Glutamate + 4MOP | cytosol | 2.6.1.42 | CP102280_1_1015 | -
L-Valine:2-oxoglutarate aminotransferase | 2-Oxoglutarate + L-Valine <=> L-Glutamate + 3-Methyl-2-oxobutanoate | cytosol | 2.6.1.42 | CP102280_1_1015 | -
L-Isoleucine:2-oxoglutarate aminotransferase | 2-Oxoglutarate + L-Isoleucine <=> L-Glutamate + 3MOP | cytosol | 2.6.1.42 | CP102280_1_1015 | -